A KEGG organism pathway
Organism: Massilia sp. H-1 (Prokaryotes > Bacteria > Pseudomonadati > Pseudomonadota)
The steps and any description are KEGG's general ones. This genome's genes are matched to them by orthology.
Only part of this genome's gene assignments is listed here.

## Reactions
Nitrite => Ammonia. Ammonia + 3 NAD+ + 2 H2O <=> Nitrite + 3 NADH + 3 H+ (R00787, EC 1.7.1.15). Catalysed by nitrite reductase (NADH) small subunit: nirD (LP419_36185).

Name of this pathway: Nitrogen metabolism - Massilia sp. H-1
KEGG pathway mash00910
Class: Metabolism > Energy metabolism

The biological process of the nitrogen cycle is a complex interplay among different microorganisms catalyzing different reactions, where nitrogen is found in various oxidation states ranging from +5 in nitrate to -3 in ammonia. The core nitrogen cycle involves four reduction pathways and two oxidation pathways. Nitrogen fixation is the process of reducing atmospheric molecular nitrogen to ammonia, a biologically useful reduced form incorporated into amino acids and other vital compounds. The ability of fixing atmospheric nitrogen by the nitrogenase enzyme complex is present in restricted prokaryotes (diazotrophs). The other reduction pathways are assimilatory nitrate reduction and dissimilatory nitrate reduction both for conversion to ammonia, and denitrification. Denitrification is a respiration in which nitrate or nitrite is reduced as a terminal electron acceptor under low oxygen or anoxic conditions, producing gaseous nitrogen compounds (N2, NO and N2O) to the atmosphere. The two oxidation pathways are nitrification and anaerobic ammonium oxidation (anammox). Nitrification is the oxidation of ammonia (NH3) with oxygen into nitrite followed by the oxidation of nitrite into nitrate. The first step is performed by ammonia-oxidizing microorganisms (e.g., Nitrosomonas and Nitrosococcus) and the second step by nitrite-oxidizing microorganisms (e.g., Nitrobacter). Anammox is a biochemical process of oxidizing ammonium (NH4+) into dinitrogen gas (N2) using nitrite as an electron acceptor. It occurs in the anammoxosome, a membrane bound compartment inside the cytoplasm, of anammox bacteria (e.g., Planctomycetes).
